One subsystem of Path2Models BMID000000141741, a genome-scale metabolic model of Salmonella enterica subsp. enterica serovar Typhi str. CT18: 3 reactions and 4 genes.
The model assigns no subsystems; reactions are grouped by the KEGG pathway of their KEGG reaction, so a group may be only a fragment of its pathway. Arrows are two-way because the pipeline did not curate directions.

- H(+) + NADH(2-) + acetyl-CoA(4-) <=> CoA + oxirane + NAD(+) in the intracellular. R05351 (EC 1.1.1.-), encoded by STY1520.
- H(+) + NADH(2-) + trans-3-Chloroallyl aldehyde <=> 3-chloroprop-2-en-1-ol + NAD(+) in the intracellular. trans-3-Chloro-2-propene-1-ol:NAD+ oxidoreductase (EC 1.1.1.1), encoded by STY1302 or STY1493 or STY3830.
- H(+) + NADH(2-) + cis-3-Chloroallyl aldehyde <=> cis-3-chloroprop-2-en-1-ol + NAD(+) in the intracellular. cis-3-chloro-2-propene-1-ol:NAD+ oxidoreductase (EC 1.1.1.1), encoded by STY1302 or STY1493 or STY3830.

Subsystem: Chloroalkane and chloroalkene degradation